Path2Models BMID000000140776: Cysteine and methionine metabolism
Organism: Lactobacillus acidophilus (strain 30SC)
28 reactions and 25 genes.
The model assigns no subsystems; reactions are grouped by the KEGG pathway of their KEGG reaction, so a group may be only a fragment of its pathway. Arrows are two-way because the pipeline did not curate directions.

1. ATP:L-aspartate 4-phosphotransferase, EC 2.7.2.4
   ATP + L-aspartate(1-) <-> 4-phosphonato-L-aspartic acid(2-) + ADP  (intracellular)
   Genes: LAC30SC_04270 or MetaCyc_GHOY_888_MONOMER
   KEGG R00480

2. L-Aspartate-4-semialdehyde:NADP+ oxidoreductase (phosphorylating), EC 1.2.1.11
   H(+) + 4-phosphonato-L-aspartic acid(2-) + NADPH <-> L-aspartate 4-semialdehyde + NADP(+) + phosphate  (intracellular)
   Genes: LAC30SC_04305 or MetaCyc_GHOY_895_MONOMER
   KEGG R02291

3. L-homoserine:NADP+ oxidoreductase, EC 1.1.1.3
   H(+) + L-aspartate 4-semialdehyde + NADPH <-> L-homoserine zwitterion + NADP(+)  (intracellular)
   Genes: MetaCyc_GHOY_888_MONOMER
   KEGG R01775

4. Succinyl-CoA:L-homoserine O-succinyltransferase, EC 2.3.1.46
   CoA + O-succinyl-L-homoserinate(1-) <-> L-homoserine zwitterion + succinyl-CoA(5-)  (intracellular)
   Genes: LAC30SC_06930
   KEGG R01777

5. Acetyl-CoA:L-homoserine O-acetyltransferase, EC 2.3.1.31
   CoA + O-acetyl-L-homoserine zwitterion <-> acetyl-CoA(4-) + L-homoserine zwitterion  (intracellular)
   KEGG R01776

6. acetyl-CoA:L-serine O-acetyltransferase, EC 2.3.1.30
   CoA + O-acetyl-L-serine zwitterion <-> acetyl-CoA(4-) + L-serine  (intracellular)
   Genes: MetaCyc_GHOY_890_MONOMER
   KEGG R00586

7. L-Serine hydro-lyase, EC 4.3.1.17
   2-aminoacrylic acid + H2O <-> L-serine  (intracellular)
   Genes: LAC30SC_07760 or LAC30SC_07765
   KEGG R00590

8. L-serine hydro-lyase (adding homocysteine; L-cystathionine-forming), EC 4.2.1.22
   H2O + L-cystathionine dizwitterion <-> homocysteine zwitterion + L-serine  (intracellular)
   Genes: MetaCyc_GHOY_1373_MONOMER
   KEGG R01290

9. L-cystathionine L-homocysteine-lyase (deaminating; pyruvate-forming), EC 4.4.1.8
   H2O + L-cystathionine dizwitterion <-> homocysteine zwitterion + NH4(+) + pyruvate  (intracellular)
   Genes: LAC30SC_03730 or MetaCyc_GHOY_783_MONOMER
   KEGG R01286

10. S-Adenosyl-L-methionine:L-homocysteine S-methyltransferase, EC 2.1.1.-, 2.1.1.10
   H(+) + S-adenosyl-L-homocysteine + L-methionine zwitterion <-> homocysteine zwitterion + S-adenosyl-L-methionine  (intracellular)
   Genes: LAC30SC_05050
   KEGG R00650

11. ATP:L-methionine S-adenosyltransferase, EC 2.5.1.6
   H2O + ATP + L-methionine zwitterion <-> diphosphate(3-) + S-adenosyl-L-methionine + phosphate  (intracellular)
   Genes: LAC30SC_08810 or MetaCyc_GHOY_1733_MONOMER
   KEGG R00177

12. S-Adenosyl-L-methionine:DNA (cytosine-5-)-methyltransferase, EC 2.1.1.37
   H(+) + a DNA 5-methylcytosine + S-adenosyl-L-homocysteine <-> DNA-Cytosines + S-adenosyl-L-methionine  (intracellular)
   Genes: LAC30SC_10930
   KEGG R04858

13. S-(5-deoxy-D-ribos-5-yl)-L-homocysteine homocysteine-lyase [(4S)-4,5-dihydroxypentan-2,3-dione-forming], EC 4.4.1.21
   homocysteine zwitterion + (S)-4,5-dihydroxypentane-2,3-dione <-> S-(5-deoxy-D-ribos-5-yl)-L-homocysteine zwitterion  (intracellular)
   Genes: LAC30SC_05445 or MetaCyc_GHOY_1105_MONOMER
   KEGG R01291

14. S-Adenosyl-L-homocysteine homocysteinylribohydrolase, EC 3.2.2.9
   adenine + S-(5-deoxy-D-ribos-5-yl)-L-homocysteine zwitterion <-> S-adenosyl-L-homocysteine + H2O  (intracellular)
   Genes: LAC30SC_04095 or MetaCyc_GHOY_855_MONOMER
   KEGG R00194

15. 5-Methyltetrahydrofolate:L-homocysteine S-methyltransferase, EC 2.1.1.13, 2.1.1.14
   L-methionine zwitterion + (6S)-5,6,7,8-tetrahydrofolate <-> homocysteine zwitterion + 5-methyltetrahydrofolate(2-)  (intracellular)
   Genes: LAC30SC_05050 or MetaCyc_GHOY_1104_MONOMER
   KEGG R00946

16. Trimethylaminoacetate:L-homosysteine S-methyltransferase, EC 2.1.1.5
   homocysteine zwitterion + betaine <-> N,N-dimethylglycine zwitterion + L-methionine zwitterion  (intracellular)
   Genes: LAC30SC_05050
   KEGG R02821

17. 5-Methyltetrahydropteroyltri-L-glutamate:L-homocysteine S-methyltransferase, EC 2.1.1.14
   homocysteine zwitterion + 5-methyltetrahydropteroyltri-L-glutamate(4-) <-> tetrahydropteroyltri-L-glutamate(4-) + L-methionine zwitterion  (intracellular)
   Genes: LAC30SC_05050 or MetaCyc_GHOY_1104_MONOMER
   KEGG R04405

18. O-acetyl-L-homoserine:hydrogen sulfide S-(3-amino-3-carboxypropyl)transferase, EC 2.5.1.49, 4.2.99.10, 4.2.99.8
   O-acetyl-L-homoserine zwitterion + hydrogen sulfide <-> homocysteine zwitterion + acetate  (intracellular)
   Genes: MetaCyc_GHOY_1104_MONOMER
   KEGG R01287

19. O3-acetyl-L-serine:hydrogen-sulfide 2-amino-2-carboxyethyltransferase, EC 2.5.1.47, 2.5.1.49, 2.5.1.65, 4.2.99.8
   acetate + L-cysteine zwitterion <-> O-acetyl-L-serine zwitterion + hydrogen sulfide  (intracellular)
   Genes: LAC30SC_06935 or MetaCyc_GHOY_1373_MONOMER
   KEGG R00897

20. O3-Acetyl-L-serine acetate-lyase (adding hydrogen sulfide), EC 2.5.1.47, 2.5.1.48
   H(+) + S-sulfo-L-cysteine + acetate <-> trioxidosulfanidosulfate(1-) + O-acetyl-L-serine zwitterion  (intracellular)
   Genes: MetaCyc_GHOY_1373_MONOMER
   KEGG R03132

21. L-Cysteine hydrogen-sulfide-lyase (deaminating; pyruvate-forming), EC 4.1.99.1, 4.4.1.1, 4.4.1.8
   H2O + L-cysteine zwitterion <-> H(+) + NH4(+) + pyruvate + hydrogen sulfide  (intracellular)
   Genes: LAC30SC_03730
   KEGG R00782

22. L-Cystine L-Cysteine-lyase (deaminating), EC 4.4.1.1, 4.4.1.8
   H2O + L-cystine zwitterion <-> NH4(+) + pyruvate + 3-disulfanyl-L-alanine zwitterion  (intracellular)
   Genes: LAC30SC_03730
   KEGG R02408

23. L-cystathionine cysteine-lyase (deaminating; 2-oxobutanoate-forming), EC 4.4.1.1
   H2O + L-cystathionine dizwitterion <-> NH4(+) + 2-oxobutanoate + L-cysteine zwitterion  (intracellular)
   Genes: MetaCyc_GHOY_1373_MONOMER
   KEGG R01001

24. O-Succinyl-L-homoserine succinate-lyase (adding cysteine), EC 2.5.1.48, 4.2.99.9
   H(+) + succinate(2-) + L-cystathionine dizwitterion <-> L-cysteine zwitterion + O-succinyl-L-homoserinate(1-)  (intracellular)
   KEGG R03260

25. Methylthioadenosine methylthioribohydrolase, EC 3.2.2.16, 3.2.2.9
   adenine + 5-S-methyl-5-thio-alpha-D-ribofuranose <-> 5'-S-methyl-5'-thioadenosine + H2O  (intracellular)
   Genes: LAC30SC_04095
   KEGG R01401

26. 3-Mercaptolactate:NAD+ oxidoreductase, EC 1.1.1.27
   H(+) + NADH(2-) + 3-mercaptopyruvate <-> NAD(+) + 3-Mercaptolactate  (intracellular)
   Genes: LAC30SC_01270 or LAC30SC_04560 or LAC30SC_08225
   KEGG R03104

27. 5-Methylthio-5-deoxy-D-ribose-1-phosphate ketol-isomerase, EC 5.3.1.23
   S-methyl-5-thio-alpha-D-ribose 1-phosphate(2-) <-> S-methyl-5-thio-D-ribulose 1-phosphate(2-)  (intracellular)
   KEGG R04420

28. L-cysteate:2-oxoglutarate aminotransferase, EC 2.6.1.1
   2-oxoglutarate + L-cysteate(1-) <-> 3-sulfonatopyruvate(2-) + L-glutamate  (intracellular)
   Genes: MetaCyc_GHOY_894_MONOMER
   KEGG R02433